# Cardiolipin Biosynthesis CL(i-15:0/19:0/25:0/25:0) (SMP0328323, PW334012)

Organism: Mus musculus
Category: Metabolite Pathway / Metabolic
Propagated by homology from PW247560

## Reactions among these elements
1. Dihydroxyacetone phosphate + NADH => Glycerol 3-phosphate + NAD; enzyme: Glycerol-3-phosphate dehydrogenase [NAD(+)], cytoplasmic (Gpd1)
2. Isopentadecanoyl-CoA + Glycerol 3-phosphate => Coenzyme A + LysoPA(i-15:0/0:0); enzyme: Glycerol-3-phosphate acyltransferase

## Proteins
Glycerol-3-phosphate dehydrogenase [NAD(+)], cytoplasmic (Gpd1, P13707); Glycerol-3-phosphate dehydrogenase [NAD(+)], cytoplasmic (Gpd1, Q5DTS5); 1-Acyl-sn-glycerol-3-phosphate acyltransferase epsilon (Agpat5, Q9D1E8); 1-acyl-sn-glycerol-3-phosphate acyltransferase epsilon (Agpat5, Q8CGN6); Phosphatidate cytidylyltransferase 2 (Cds2, Q99L43); Phosphatidate cytidylyltransferase 2 (Cds2, Q6NSU1); CDP-diacylglycerol--glycerol-3-phosphate 3-phosphatidyltransferase, mitochondrial (Pgs1, Q8BHF7); CDP-diacylglycerol--glycerol-3-phosphate 3-phosphatidyltransferase, mitochondrial (Pgs1, Q8R4R7); Phosphatidylglycerophosphatase and protein-tyrosine phosphatase 1 (Ptpmt1, Q66GT5); Phosphatidylglycerophosphatase and protein-tyrosine phosphatase 1 (Ptpmt1, Q9D622); Glycerol-3-phosphate acyltransferase; Cardiolipin synthase

## Genes in the diagram
Gpam, Crls1

## Metabolites
CDP-DG(25:0/25:0); Coenzyme A; Cytidine monophosphate; Cytidine triphosphate; Dihydroxyacetone phosphate; Glycerol 3-phosphate; Hydrogen Ion; Isopentadecanoyl-CoA; LysoPA(i-15:0/0:0); NAD; NADH; Nonadecanoyl-CoA; PG(16:0/16:0); Phosphate; Pyrophosphate; Water

## Summary
Cardiolipin (CL) is an important component of the inner mitochondrial membrane where it constitutes about 20% of the total lipid composition. It is essential for the optimal function of numerous enzymes that are involved in mitochondrial energy metabolism (Wikipedia). Cardiolipin biosynthesis occurs mainly in the mitochondria, but there also exists an alternative synthesis route for CDP-diacylglycerol that takes place in the endoplasmic reticulum. This second route may supplement this pathway. All membrane-localized enzymes are coloured dark green in the image. First, dihydroxyacetone phosphate (or glycerone phosphate) from glycolysis is used by the cytosolic enzyme glycerol-3-phosphate dehydrogenase [NAD(+)] to synthesize sn-glycerol 3-phosphate. Second, the mitochondrial outer membrane enzyme glycerol-3-phosphate acyltransferase esterifies an acyl-group to the sn-1 position of sn-glycerol 3-phosphate to form 1-acyl-sn-glycerol 3-phosphate (lysophosphatidic acid or LPA). Third, the enzyme 1-acyl-sn-glycerol-3-phosphate acyltransferase converts LPA into phosphatidic acid (PA or 1,2-diacyl-sn-glycerol 3-phosphate) by esterifying an acyl-group to the sn-2 position of the glycerol backbone. PA is then transferred to the inner mitochondrial membrane to continue cardiolipin synthesis. Fourth, magnesium-dependent phosphatidate cytidylyltransferase catalyzes the conversion of PA into CDP-diacylglycerol. Fifth, CDP-diacylglycerol--glycerol-3-phosphate 3-phosphatidyltransferase synthesizes phosphatidylglycerophosphate (PGP). Sixth, phosphatidylglycerophosphatase and protein-tyrosine phosphatase dephosphorylates PGP to form phosphatidylglycerol (PG). Last, cardiolipin synthase catalyzes the synthesis of cardiolipin by transferring a phosphatidyl group from a second CDP-diacylglycerol to PG. It requires a divalent metal cation cofactor.

## References
PMID 3027100, PMID 3755721, PMID 3015943, PMID 1721057, PMID 16682971, PMID 16141072